Folate biosynthesis in Colwellia psychrerythraea 34H
Subsystem of KBase model GCF_000012325.1, a genome-scale metabolic model of Colwellia psychrerythraea 34H. It holds 15 reactions and 20 genes.
The model file names no subsystems; reactions are grouped by the subsystem or pathway that their identifiers have in BiGG, VMH, KEGG or MetaCyc, so a group may be only a fragment of its pathway.

1. 5,6,7,8-tetrahydrobiopterin:NAD+ oxidoreductase, EC 1.5.1.34, 1.6.99.7
   NADH + H+ + Dihydrobiopterin <=> NAD + Tetrahydrobiopterin  (cytosol)
   Genes: CPS_RS21345

2. 5,6,7,8-tetrahydrobiopterin:NADP+ oxidoreductase, EC 1.5.1.34
   NADPH + H+ + Dihydrobiopterin <=> NADP + Tetrahydrobiopterin  (cytosol)
   Genes: CPS_RS21345

3. chorismate:L-glutamine aminotransferase, EC 2.6.1.85
   L-Glutamine + Chorismate <=> L-Glutamate + ADC  (cytosol)
   Genes: CPS_RS02845 or CPS_RS15725 or CPS_RS16155

4. 7,8-dihydropteroate:L-glutamate ligase (ADP-forming), EC 6.3.2.12, 6.3.2.17
   ATP + L-Glutamate + Dihydropteroate => ADP + Phosphate + H+ + Dihydrofolate  (cytosol)
   Genes: CPS_RS17000

5. Tetrahydrofolate:L-glutamate gamma-ligase (ADP-forming), EC 6.3.2.17
   ATP + L-Glutamate + Tetrahydrofolate => ADP + Phosphate + H+ + THF-L-glutamate  (cytosol)
   Genes: CPS_RS17000

6. 4-amino-4-deoxychorismate pyruvate-lyase, EC 4.1.3.38
   ADC => Pyruvate + H+ + ABEE  (cytosol)
   Genes: CPS_RS10245

7. 2-amino-4-hydroxy-6-hydroxymethyl-7,8-dihydropteridine-diphosphate:4-aminobenzoate 2-amino-4-hydroxydihydropteridine-6-methenyltransferase, EC 2.5.1.15
   ABEE + 2-Amino-4-hydroxy-6-hydroxymethyl-7-8-dihydropteridinediphosphate => PPi + H+ + Dihydropteroate  (cytosol)
   Genes: CPS_RS15400

8. 2-amino-4-hydroxy-6-hydroxymethyl-7,8-dihydropteridine:4-aminobenzoate 2-amino-4-hydroxydihydropteridine-6-methenyltransferase, EC 2.5.1.15
   ABEE + 6-hydroxymethyl dihydropterin <=> H2O + Dihydropteroate  (cytosol)
   Genes: CPS_RS15400

9. GTP 8,9-hydrolase, EC 3.5.4.16
   H2O + GTP => Formamidopyrimidine nucleoside triphosphate  (cytosol)
   Genes: (CPS_RS13120 and CPS_RS11935 and CPS_RS10970) or CPS_RS20160

10. formamidopyrimidine nucleoside triphosphate amidohydrolase, EC 3.5.4.16
   H2O + Formamidopyrimidine nucleoside triphosphate <=> Formate + H+ + 2,5-Diaminopyrimidine nucleoside triphosphate  (cytosol)
   Genes: (CPS_RS13120 and CPS_RS11935 and CPS_RS10970) or CPS_RS20160

11. 2,5-Diaminopyrimidine nucleoside triphosphate mutase, EC 3.5.4.16
   2,5-Diaminopyrimidine nucleoside triphosphate <=> 2,5-Diamino-6-(5'-triphosphoryl-3',4'-trihydroxy-2'-oxopentyl)- amino-4-oxopyrimidine  (cytosol)
   Genes: (CPS_RS13120 and CPS_RS11935 and CPS_RS10970) or CPS_RS20160

12. 2-Amino-4-hydroxy-6-(erythro-1,2,3-trihydroxypropyl) dihydropteridine triphosphate hydrolase, EC 3.5.4.16
   2,5-Diamino-6-(5'-triphosphoryl-3',4'-trihydroxy-2'-oxopentyl)- amino-4-oxopyrimidine => H2O + 7,8-Dihydroneopterin 3'-triphosphate  (cytosol)
   Genes: (CPS_RS13120 and CPS_RS11935 and CPS_RS10970) or CPS_RS20160

13. 2-Amino-4-hydroxy-6-(erythro-1,2,3-trihydroxypropyl) dihydropteridine triphosphate phosphohydrolase (alkaline optimum), EC 3.1.3.1
   3 H2O + 7,8-Dihydroneopterin 3'-triphosphate => 3 Phosphate + 3 H+ + Dihydroneopterin  (cytosol)
   Genes: CPS_RS13360 and CPS_RS17585 and CPS_RS07805 and CPS_RS17590 and CPS_RS08700

14. 2-amino-4-hydroxy-6-(D-erythro-1,2,3-trihydroxypropyl)-7,8-dihydropteridine glycolaldehyde-lyase, EC 4.1.2.25
   Dihydroneopterin <=> Glycolaldehyde + 6-hydroxymethyl dihydropterin  (cytosol)
   Genes: CPS_RS19420

15. ATP:2-amino-4-hydroxy-6-hydroxymethyl-7,8-dihydropteridine 6'-pyrophosphotransferase, EC 2.7.6.3
   ATP + 6-hydroxymethyl dihydropterin <=> AMP + H+ + 2-Amino-4-hydroxy-6-hydroxymethyl-7-8-dihydropteridinediphosphate  (cytosol)
   Genes: CPS_RS19290 and CPS_RS11920 and CPS_RS19425